One subsystem of AGORA2 Escherichia coli P0302308 4, a genome-scale metabolic model of Escherichia coli P0302308 4, version 2.01: 1139 reactions (part 6 of 6).

- Sb_Y (Intermediate Of M4) [extracellular space] <=> Sb_Y (Intermediate Of M4) [periplasm]. Sb_Y (Intermediate Of M4) diffusion extracellular to periplasm, no gene assigned.
- SCH 488128 [extracellular space] <=> SCH 488128 [periplasm]. SCH 488128 diffusion extracellular to periplasm, no gene assigned.
- H+ [periplasm] + SCH 488128 [periplasm] => H+ [cytosol] + SCH 488128 [cytosol]. Glucuronate transport in via proton symport SCH 488128, periplasmatic, no gene assigned.
- SCH 57871 Glucuronide [extracellular space] <=> SCH 57871 Glucuronide [periplasm]. SCH 57871 Glucuronide diffusion extracellular to periplasm, no gene assigned.
- H+ [periplasm] + SCH 57871 Glucuronide [periplasm] => H+ [cytosol] + SCH 57871 Glucuronide [cytosol]. Glucuronate transport in via proton symport SCH 57871 Glucuronide, periplasmatic, no gene assigned.
- SCH 57871 [cytosol] => SCH 57871 [periplasm]. beta-glucuronidase reaction product export SCH 57871, periplasmatic, no gene assigned.
- SCH 57871 [extracellular space] <=> SCH 57871 [periplasm]. SCH 57871 diffusion extracellular to periplasm, no gene assigned.
- selenite [extracellular space] <=> selenite [periplasm]. selenite diffusion extracellular to periplasm, no gene assigned.
- selenate [extracellular space] <=> selenate [periplasm]. selenate diffusion extracellular to periplasm, no gene assigned.
- D-serine [extracellular space] <=> D-serine [periplasm]. D-serine diffusion extracellular to periplasm, no gene assigned.
- H+ [periplasm] + D-serine [periplasm] <=> H+ [cytosol] + D-serine [cytosol]. d_Serine transport via proton symport, periplasmatic, no gene assigned.
- L-serine [extracellular space] <=> L-serine [periplasm]. L-serine diffusion extracellular to periplasm, no gene assigned.
- H+ [periplasm] + L-serine [periplasm] => H+ [cytosol] + L-serine [cytosol]. Major Facilitator (Mfs) Tcdb:2.A.18.8.1, periplasmatic, no gene assigned.
- L-serine [periplasm] <=> L-serine [cytosol]. Major Facilitator (Mfs) Tcdb:2.A.1.44.1, periplasmatic, no gene assigned.
- Nw 1689 Acyl Glucuronide [extracellular space] <=> Nw 1689 Acyl Glucuronide [periplasm]. Nw 1689 Acyl Glucuronide diffusion extracellular to periplasm, no gene assigned.
- H+ [periplasm] + Nw 1689 Acyl Glucuronide [periplasm] => H+ [cytosol] + Nw 1689 Acyl Glucuronide [cytosol]. Glucuronate transport in via proton symport Nw 1689 Acyl Glucuronide, periplasmatic, no gene assigned.
- Nw 1689 (N-Dealkylated Safinamide) [cytosol] => Nw 1689 (N-Dealkylated Safinamide) [periplasm]. beta-glucuronidase reaction product export Nw 1689 (N-Dealkylated Safinamide), periplasmatic, no gene assigned.
- Nw 1689 (N-Dealkylated Safinamide) [extracellular space] <=> Nw 1689 (N-Dealkylated Safinamide) [periplasm]. Nw 1689 (N-Dealkylated Safinamide) diffusion extracellular to periplasm, no gene assigned.
- Sulfathiazole Glucuronide [extracellular space] <=> Sulfathiazole Glucuronide [periplasm]. Sulfathiazole Glucuronide diffusion extracellular to periplasm, no gene assigned.
- H+ [periplasm] + Sulfathiazole Glucuronide [periplasm] => H+ [cytosol] + Sulfathiazole Glucuronide [cytosol]. Glucuronate transport in via proton symport Sulfathiazole Glucuronide, periplasmatic, no gene assigned.
- Sulfathiazole [cytosol] => Sulfathiazole [periplasm]. beta-glucuronidase reaction product export Sulfathiazole, periplasmatic, no gene assigned.
- Sulfathiazole [extracellular space] <=> Sulfathiazole [periplasm]. Sulfathiazole diffusion extracellular to periplasm, no gene assigned.
- Siroheme [extracellular space] <=> Siroheme [periplasm]. Siroheme diffusion extracellular to periplasm, no gene assigned.
- ATP [cytosol] + H2O [cytosol] + Siroheme [periplasm] => ADP [cytosol] + H+ [cytosol] + phosphate [cytosol] + Siroheme [cytosol]. Siroheme transport via ABC system, periplasmatic, no gene assigned.
- simvastatin-acyl-glucuronide [extracellular space] <=> simvastatin-acyl-glucuronide [periplasm]. simvastatin-acyl-glucuronide diffusion extracellular to periplasm, no gene assigned.
- H+ [periplasm] + simvastatin-acyl-glucuronide [periplasm] => H+ [cytosol] + simvastatin-acyl-glucuronide [cytosol]. Glucuronate transport in via proton symport simvastatin-acyl-glucuronide, periplasmatic, no gene assigned.
- 2-Sulfamoylacetylphenol Glucuronide [extracellular space] <=> 2-Sulfamoylacetylphenol Glucuronide [periplasm]. 2-Sulfamoylacetylphenol Glucuronide diffusion extracellular to periplasm, no gene assigned.
- H+ [periplasm] + 2-Sulfamoylacetylphenol Glucuronide [periplasm] => H+ [cytosol] + 2-Sulfamoylacetylphenol Glucuronide [cytosol]. Glucuronate transport in via proton symport 2-Sulfamoylacetylphenol Glucuronide, periplasmatic, no gene assigned.
- 2-Sulfamoylacetylphenol [cytosol] => 2-Sulfamoylacetylphenol [periplasm]. beta-glucuronidase reaction product export 2-Sulfamoylacetylphenol, periplasmatic, no gene assigned.
- 2-Sulfamoylacetylphenol [extracellular space] <=> 2-Sulfamoylacetylphenol [periplasm]. 2-Sulfamoylacetylphenol diffusion extracellular to periplasm, no gene assigned.
- simvastatin dihydroxy acid form [cytosol] => simvastatin dihydroxy acid form [periplasm]. beta-glucuronidase reaction product export simvastatin dihydroxy acid form, periplasmatic, no gene assigned.
- simvastatin dihydroxy acid form [extracellular space] <=> simvastatin dihydroxy acid form [periplasm]. simvastatin dihydroxy acid form diffusion extracellular to periplasm, no gene assigned.
- SN38 glucuronide [extracellular space] <=> SN38 glucuronide [periplasm]. SN38 glucuronide diffusion extracellular to periplasm, no gene assigned.
- H+ [periplasm] + SN38 glucuronide [periplasm] => H+ [cytosol] + SN38 glucuronide [cytosol]. Glucuronate transport in via proton symport SN38 glucuronide, periplasmatic, no gene assigned.
- SN-38 [cytosol] => SN-38 [periplasm]. beta-glucuronidase reaction product export SN-38 (active metabolite of irinotecan), periplasmatic, no gene assigned.
- SN-38 [extracellular space] <=> SN-38 [periplasm]. SN-38 diffusion extracellular to periplasm, no gene assigned.
- sulfate [extracellular space] <=> sulfate [periplasm]. sulfate diffusion extracellular to periplasm, no gene assigned.
- H+ [periplasm] + sulfate [periplasm] <=> H+ [cytosol] + sulfate [cytosol]. sulfate transport in via proton symport, periplasmatic, no gene assigned.
- ATP [cytosol] + H2O [cytosol] + sulfate [periplasm] => ADP [cytosol] + H+ [cytosol] + phosphate [cytosol] + sulfate [cytosol]. sulfate transport via ABC system, periplasmatic (EC 3.6.3.25), no gene assigned.
- Spermidine [extracellular space] <=> Spermidine [periplasm]. Spermidine diffusion extracellular to periplasm, no gene assigned.
- ATP [cytosol] + H2O [cytosol] + Spermidine [periplasm] => ADP [cytosol] + H+ [cytosol] + phosphate [cytosol] + Spermidine [cytosol]. spermidine transport via ABC system, periplasmatic (EC 3.6.3.31), no gene assigned.
- Sulfinpyrazone Glucuronide [extracellular space] <=> Sulfinpyrazone Glucuronide [periplasm]. Sulfinpyrazone Glucuronide diffusion extracellular to periplasm, no gene assigned.
- H+ [periplasm] + Sulfinpyrazone Glucuronide [periplasm] => H+ [cytosol] + Sulfinpyrazone Glucuronide [cytosol]. Glucuronate transport in via proton symport Sulfinpyrazone Glucuronide, periplasmatic, no gene assigned.
- Sulfinpyrazone Sulfone Glucuronide [extracellular space] <=> Sulfinpyrazone Sulfone Glucuronide [periplasm]. Sulfinpyrazone Sulfone Glucuronide diffusion extracellular to periplasm, no gene assigned.
- H+ [periplasm] + Sulfinpyrazone Sulfone Glucuronide [periplasm] => H+ [cytosol] + Sulfinpyrazone Sulfone Glucuronide [cytosol]. Glucuronate transport in via proton symport Sulfinpyrazone Sulfone Glucuronide, periplasmatic, no gene assigned.
- Sulfinpyrazone Sulfone [cytosol] => Sulfinpyrazone Sulfone [periplasm]. beta-glucuronidase reaction product export Sulfinpyrazone Sulfone, periplasmatic, no gene assigned.
- Sulfinpyrazone Sulfone [extracellular space] <=> Sulfinpyrazone Sulfone [periplasm]. Sulfinpyrazone Sulfone diffusion extracellular to periplasm, no gene assigned.
- Sulfinpyrazone [cytosol] => Sulfinpyrazone [periplasm]. beta-glucuronidase reaction product export Sulfinpyrazone, periplasmatic, no gene assigned.
- Sulfinpyrazone [extracellular space] <=> Sulfinpyrazone [periplasm]. Sulfinpyrazone diffusion extracellular to periplasm, no gene assigned.
- Sitagliptin M3 (Ether Glucuronide Conjugate Of A Hydroxylated Derivative) [extracellular space] <=> Sitagliptin M3 (Ether Glucuronide Conjugate Of A Hydroxylated Derivative) [periplasm]. Sitagliptin M3 (Ether Glucuronide Conjugate Of A Hydroxylated Derivative) diffusion extracellular to periplasm, no gene assigned.
- H+ [periplasm] + Sitagliptin M3 (Ether Glucuronide Conjugate Of A Hydroxylated Derivative) [periplasm] => H+ [cytosol] + Sitagliptin M3 (Ether Glucuronide Conjugate Of A Hydroxylated Derivative) [cytosol]. Glucuronate transport in via proton symport Sitagliptin M3 (Ether Glucuronide Conjugate Of A Hydroxylated Derivative), periplasm... <Preview truncated at 128 characters>, no gene assigned.
- Sitagliptin M4 (N-Carbomyl Glucuronide Conjugate) [extracellular space] <=> Sitagliptin M4 (N-Carbomyl Glucuronide Conjugate) [periplasm]. Sitagliptin M4 (N-Carbomyl Glucuronide Conjugate) diffusion extracellular to periplasm, no gene assigned.
- H+ [periplasm] + Sitagliptin M4 (N-Carbomyl Glucuronide Conjugate) [periplasm] => H+ [cytosol] + Sitagliptin M4 (N-Carbomyl Glucuronide Conjugate) [cytosol]. Glucuronate transport in via proton symport Sitagliptin M4 (N-Carbomyl Glucuronide Conjugate), periplasmatic, no gene assigned.
- Sitagliptin [cytosol] => Sitagliptin [periplasm]. beta-glucuronidase reaction product export Sitagliptin, periplasmatic, no gene assigned.
- Sitagliptin [extracellular space] <=> Sitagliptin [periplasm]. Sitagliptin diffusion extracellular to periplasm, no gene assigned.
- Sucrose [extracellular space] <=> Sucrose [periplasm]. Sucrose diffusion extracellular to periplasm, no gene assigned.
- Phosphoenolpyruvate [cytosol] + Sucrose [periplasm] => Pyruvate [cytosol] + Sucrose 6-phosphate [cytosol]. sucrose transport via PEP:Pyr PTS, periplasmatic, no gene assigned.
- sulfoacetate [extracellular space] <=> sulfoacetate [periplasm]. sulfoacetate diffusion extracellular to periplasm, no gene assigned.
- ATP [cytosol] + H2O [cytosol] + sulfoacetate [periplasm] => ADP [cytosol] + H+ [cytosol] + phosphate [cytosol] + sulfoacetate [cytosol]. sulfoacetate transport via ABC system, periplasmatic, no gene assigned.
- S-4-Hydroxywarfarin Glucuronate [extracellular space] <=> S-4-Hydroxywarfarin Glucuronate [periplasm]. S-4-Hydroxywarfarin Glucuronate diffusion extracellular to periplasm, no gene assigned.
- S-4-Hydroxywarfarin Glucuronate [periplasm] + H+ [periplasm] => S-4-Hydroxywarfarin Glucuronate [cytosol] + H+ [cytosol]. Glucuronate transport in via proton symport S-4-Hydroxywarfarin Glucuronate, periplasmatic, no gene assigned.
- S-4-Hydroxywarfarin [cytosol] => S-4-Hydroxywarfarin [periplasm]. beta-glucuronidase reaction product export S-4-Hydroxywarfarin, periplasmatic, no gene assigned.
- S-4-Hydroxywarfarin [extracellular space] <=> S-4-Hydroxywarfarin [periplasm]. S-4-Hydroxywarfarin diffusion extracellular to periplasm, no gene assigned.
- S-6-Hydroxywarfarin Glucuronate [extracellular space] <=> S-6-Hydroxywarfarin Glucuronate [periplasm]. S-6-Hydroxywarfarin Glucuronate diffusion extracellular to periplasm, no gene assigned.
- S-6-Hydroxywarfarin Glucuronate [periplasm] + H+ [periplasm] => S-6-Hydroxywarfarin Glucuronate [cytosol] + H+ [cytosol]. Glucuronate transport in via proton symport S-6-Hydroxywarfarin Glucuronate, periplasmatic, no gene assigned.
- S-6-Hydroxywarfarin [cytosol] => S-6-Hydroxywarfarin [periplasm]. beta-glucuronidase reaction product export S-6-Hydroxywarfarin, periplasmatic, no gene assigned.
- S-6-Hydroxywarfarin [extracellular space] <=> S-6-Hydroxywarfarin [periplasm]. S-6-Hydroxywarfarin diffusion extracellular to periplasm, no gene assigned.
- D-Tagaturonate [extracellular space] <=> D-Tagaturonate [periplasm]. D-Tagaturonate diffusion extracellular to periplasm, no gene assigned.
- ATP [cytosol] + H2O [cytosol] + D-Tagaturonate [periplasm] => ADP [cytosol] + H+ [cytosol] + phosphate [cytosol] + D-Tagaturonate [cytosol]. D-Tagaturonate transport via ABC system, periplasmatic, no gene assigned.
- N-(2-Methyl-3-Chlorophenyl)-Anthranilic Acid [extracellular space] <=> N-(2-Methyl-3-Chlorophenyl)-Anthranilic Acid [periplasm]. N-(2-Methyl-3-Chlorophenyl)-Anthranilic Acid diffusion extracellular to periplasm, no gene assigned.
- H+ [periplasm] + N-(2-Methyl-3-Chlorophenyl)-Anthranilic Acid [periplasm] => H+ [cytosol] + N-(2-Methyl-3-Chlorophenyl)-Anthranilic Acid [cytosol]. Glucuronate transport in via proton symport N-(2-Methyl-3-Chlorophenyl)-Anthranilic Acid, periplasmatic, no gene assigned.
- Taurine [extracellular space] <=> Taurine [periplasm]. Taurine diffusion extracellular to periplasm, no gene assigned.
- ATP [cytosol] + H2O [cytosol] + Taurine [periplasm] => ADP [cytosol] + H+ [cytosol] + phosphate [cytosol] + Taurine [cytosol]. taurine transport via ABC system, periplasmatic (EC 3.6.3.36), no gene assigned.
- Troglitazone Glucuronide [extracellular space] <=> Troglitazone Glucuronide [periplasm]. Troglitazone Glucuronide diffusion extracellular to periplasm, no gene assigned.
- H+ [periplasm] + Troglitazone Glucuronide [periplasm] => H+ [cytosol] + Troglitazone Glucuronide [cytosol]. Glucuronate transport in via proton symport Troglitazone Glucuronide, periplasmatic, no gene assigned.
- Troglitazone [cytosol] => Troglitazone [periplasm]. beta-glucuronidase reaction product export Troglitazone, periplasmatic, no gene assigned.
- Troglitazone [extracellular space] <=> Troglitazone [periplasm]. Troglitazone diffusion extracellular to periplasm, no gene assigned.
- 5,6,7,8-Tetrahydrofolate [cytosol] => 5,6,7,8-Tetrahydrofolate [periplasm]. Tetrahydrofolate secretion, periplasmatic, no gene assigned.
- 5,6,7,8-Tetrahydrofolate [extracellular space] <=> 5,6,7,8-Tetrahydrofolate [periplasm]. 5,6,7,8-Tetrahydrofolate diffusion extracellular to periplasm, no gene assigned.
- Thiamin [extracellular space] <=> Thiamin [periplasm]. Thiamin diffusion extracellular to periplasm, no gene assigned.
- ATP [cytosol] + H2O [cytosol] + Thiamin [periplasm] => ADP [cytosol] + H+ [cytosol] + phosphate [cytosol] + Thiamin [cytosol]. thiamine transport via ABC system, periplasmatic, no gene assigned.
- Thiamin [cytosol] => Thiamin [periplasm]. Thiamine export via diffusion, periplasmatic, no gene assigned.
- L-threonine [extracellular space] <=> L-threonine [periplasm]. L-threonine diffusion extracellular to periplasm, no gene assigned.
- H+ [periplasm] + L-threonine [periplasm] <=> H+ [cytosol] + L-threonine [cytosol]. L-threonine reversible transport via proton symport, periplasmatic, no gene assigned.
- thiomethyl-sulphoxide-conjugate-acetaminophen [cytosol] => thiomethyl-sulphoxide-conjugate-acetaminophen [periplasm]. beta-glucuronidase reaction product export thiomethyl-sulphoxide-conjugate-acetaminophen, periplasmatic, no gene assigned.
- thiomethyl-sulphoxide-conjugate-acetaminophen [extracellular space] <=> thiomethyl-sulphoxide-conjugate-acetaminophen [periplasm]. thiomethyl-sulphoxide-conjugate-acetaminophen diffusion extracellular to periplasm, no gene assigned.
- Thymidine [extracellular space] <=> Thymidine [periplasm]. Thymidine diffusion extracellular to periplasm, no gene assigned.
- H+ [periplasm] + Thymidine [periplasm] <=> H+ [cytosol] + Thymidine [cytosol]. Thymidine Transport in via Proton Symport Reversible, periplasmatic, no gene assigned.
- Sodium [periplasm] + Thymidine [periplasm] => Sodium [cytosol] + Thymidine [cytosol]. Thymidine Transport in via Sodium Symport, periplasmatic, no gene assigned.
- Tolfenamic Acid 1A [cytosol] => Tolfenamic Acid 1A [periplasm]. beta-glucuronidase reaction product export Tolfenamic Acid 1A, periplasmatic, no gene assigned.
- Tolfenamic Acid 1A [extracellular space] <=> Tolfenamic Acid 1A [periplasm]. Tolfenamic Acid 1A diffusion extracellular to periplasm, no gene assigned.
- Tolfenamic Acid 1B [cytosol] => Tolfenamic Acid 1B [periplasm]. beta-glucuronidase reaction product export Tolfenamic Acid 1B, periplasmatic, no gene assigned.
- Tolfenamic Acid 1B [extracellular space] <=> Tolfenamic Acid 1B [periplasm]. Tolfenamic Acid 1B diffusion extracellular to periplasm, no gene assigned.
- Tolfenamic Acid 1X [cytosol] => Tolfenamic Acid 1X [periplasm]. beta-glucuronidase reaction product export Tolfenamic Acid 1X, periplasmatic, no gene assigned.
- Tolfenamic Acid 1X [extracellular space] <=> Tolfenamic Acid 1X [periplasm]. Tolfenamic Acid 1X diffusion extracellular to periplasm, no gene assigned.
- Tolfenamic Acid 2A [cytosol] => Tolfenamic Acid 2A [periplasm]. beta-glucuronidase reaction product export Tolfenamic Acid 2A, periplasmatic, no gene assigned.
- Tolfenamic Acid 2A [extracellular space] <=> Tolfenamic Acid 2A [periplasm]. Tolfenamic Acid 2A diffusion extracellular to periplasm, no gene assigned.
- Tolfenamic Acid 2 [cytosol] => Tolfenamic Acid 2 [periplasm]. beta-glucuronidase reaction product export Tolfenamic Acid 2, periplasmatic, no gene assigned.
- Tolfenamic Acid 2 [extracellular space] <=> Tolfenamic Acid 2 [periplasm]. Tolfenamic Acid 2 diffusion extracellular to periplasm, no gene assigned.
- Tolfenamic Acid 3 [cytosol] => Tolfenamic Acid 3 [periplasm]. beta-glucuronidase reaction product export Tolfenamic Acid 3, periplasmatic, no gene assigned.
- Tolfenamic Acid 3 [extracellular space] <=> Tolfenamic Acid 3 [periplasm]. Tolfenamic Acid 3 diffusion extracellular to periplasm, no gene assigned.
- Tolfenamic Acid 4 [cytosol] => Tolfenamic Acid 4 [periplasm]. beta-glucuronidase reaction product export Tolfenamic Acid 4, periplasmatic, no gene assigned.
- Tolfenamic Acid 4 [extracellular space] <=> Tolfenamic Acid 4 [periplasm]. Tolfenamic Acid 4 diffusion extracellular to periplasm, no gene assigned.
- N-(2-Hydroxymethyl-3-Chlorophenyl)-Anthranilic Acid [extracellular space] <=> N-(2-Hydroxymethyl-3-Chlorophenyl)-Anthranilic Acid [periplasm]. N-(2-Hydroxymethyl-3-Chlorophenyl)-Anthranilic Acid  diffusion extracellular to periplasm, no gene assigned.
- H+ [periplasm] + N-(2-Hydroxymethyl-3-Chlorophenyl)-Anthranilic Acid [periplasm] => H+ [cytosol] + N-(2-Hydroxymethyl-3-Chlorophenyl)-Anthranilic Acid [cytosol]. Glucuronate transport in via proton symport N-(2-Hydroxymethyl-3-Chlorophenyl)-Anthranilic Acid, periplasmatic, no gene assigned.
- N-(2-Hydroxymethyl-3-Chloro-4-Hydroxyphenyl)-Anthranilic Acid [extracellular space] <=> N-(2-Hydroxymethyl-3-Chloro-4-Hydroxyphenyl)-Anthranilic Acid [periplasm]. N-(2-Hydroxymethyl-3-Chloro-4-Hydroxyphenyl)-Anthranilic Acid  diffusion extracellular to periplasm, no gene assigned.
- H+ [periplasm] + N-(2-Hydroxymethyl-3-Chloro-4-Hydroxyphenyl)-Anthranilic Acid [periplasm] => H+ [cytosol] + N-(2-Hydroxymethyl-3-Chloro-4-Hydroxyphenyl)-Anthranilic Acid [cytosol]. Glucuronate transport in via proton symport N-(2-Hydroxymethyl-3-Chloro-4-Hydroxyphenyl)-Anthranilic Acid, periplasmatic, no gene assigned.
- N-(2-Formyl-3-Chlorophenyl) Anthranilic Acid [extracellular space] <=> N-(2-Formyl-3-Chlorophenyl) Anthranilic Acid [periplasm]. N-(2-Formyl-3-Chlorophenyl) Anthranilic Acid  diffusion extracellular to periplasm, no gene assigned.
- H+ [periplasm] + N-(2-Formyl-3-Chlorophenyl) Anthranilic Acid [periplasm] => H+ [cytosol] + N-(2-Formyl-3-Chlorophenyl) Anthranilic Acid [cytosol]. Glucuronate transport in via proton symport N-(2-Formyl-3-Chlorophenyl) Anthranilic Acid, periplasmatic, no gene assigned.
- Tolfenamic Acid M4A [extracellular space] <=> Tolfenamic Acid M4A [periplasm]. Tolfenamic Acid M4A diffusion extracellular to periplasm, no gene assigned.
- H+ [periplasm] + Tolfenamic Acid M4A [periplasm] => H+ [cytosol] + Tolfenamic Acid M4A [cytosol]. Glucuronate transport in via proton symport Tolfenamic Acid M4A, periplasmatic, no gene assigned.
- N-(2-Methyl-3- Chloro-4-Hydroxyphenyl)-Anthranilic Acid [extracellular space] <=> N-(2-Methyl-3- Chloro-4-Hydroxyphenyl)-Anthranilic Acid [periplasm]. N-(2-Methyl-3- Chloro-4-Hydroxyphenyl)-Anthranilic Acid  diffusion extracellular to periplasm, no gene assigned.
- H+ [periplasm] + N-(2-Methyl-3- Chloro-4-Hydroxyphenyl)-Anthranilic Acid [periplasm] => H+ [cytosol] + N-(2-Methyl-3- Chloro-4-Hydroxyphenyl)-Anthranilic Acid [cytosol]. Glucuronate transport in via proton symport N-(2-Methyl-3- Chloro-4-Hydroxyphenyl)-Anthranilic Acid, periplasmatic, no gene assigned.
- Tolfenamic Acid M5A [extracellular space] <=> Tolfenamic Acid M5A [periplasm]. Tolfenamic Acid M5A diffusion extracellular to periplasm, no gene assigned.
- H+ [periplasm] + Tolfenamic Acid M5A [periplasm] => H+ [cytosol] + Tolfenamic Acid M5A [cytosol]. Glucuronate transport in via proton symport Tolfenamic Acid M5A, periplasmatic, no gene assigned.
- Tolfenamic Acid M5B [extracellular space] <=> Tolfenamic Acid M5B [periplasm]. Tolfenamic Acid M5B diffusion extracellular to periplasm, no gene assigned.
- H+ [periplasm] + Tolfenamic Acid M5B [periplasm] => H+ [cytosol] + Tolfenamic Acid M5B [cytosol]. Glucuronate transport in via proton symport Tolfenamic Acid M5B, periplasmatic, no gene assigned.
- N-(2-Methyl-3-Chloro-5-Hydroxyphenyl)-Anthranilic Acid [extracellular space] <=> N-(2-Methyl-3-Chloro-5-Hydroxyphenyl)-Anthranilic Acid [periplasm]. N-(2-Methyl-3-Chloro-5-Hydroxyphenyl)-Anthranilic Acid  diffusion extracellular to periplasm, no gene assigned.
- H+ [periplasm] + N-(2-Methyl-3-Chloro-5-Hydroxyphenyl)-Anthranilic Acid [periplasm] => H+ [cytosol] + N-(2-Methyl-3-Chloro-5-Hydroxyphenyl)-Anthranilic Acid [cytosol]. Glucuronate transport in via proton symport N-(2-Methyl-3-Chloro-5-Hydroxyphenyl)-Anthranilic Acid, periplasmatic, no gene assigned.
- N-(2-Methyl-3-Chloro-5-Hydroxyphenyl)-Anthranilic Acid [cytosol] => N-(2-Methyl-3-Chloro-5-Hydroxyphenyl)-Anthranilic Acid [periplasm]. beta-glucuronidase reaction product export N-(2-Methyl-3-Chloro-5-Hydroxyphenyl)-Anthranilic Acid, periplasmatic, no gene assigned.
- N-(2-Carboxy-3-Chlorophenyl)-Anthranilic Acid [extracellular space] <=> N-(2-Carboxy-3-Chlorophenyl)-Anthranilic Acid [periplasm]. N-(2-Carboxy-3-Chlorophenyl)-Anthranilic Acid  diffusion extracellular to periplasm, no gene assigned.
- H+ [periplasm] + N-(2-Carboxy-3-Chlorophenyl)-Anthranilic Acid [periplasm] => H+ [cytosol] + N-(2-Carboxy-3-Chlorophenyl)-Anthranilic Acid [cytosol]. Glucuronate transport in via proton symport N-(2-Carboxy-3-Chlorophenyl)-Anthranilic Acid, periplasmatic, no gene assigned.
- N-(2-Methyl-3-Chloro-4-Metoxyphenyl)-Anthranilic Acid [extracellular space] <=> N-(2-Methyl-3-Chloro-4-Metoxyphenyl)-Anthranilic Acid [periplasm]. N-(2-Methyl-3-Chloro-4-Metoxyphenyl)-Anthranilic Acid  diffusion extracellular to periplasm, no gene assigned.
- H+ [periplasm] + N-(2-Methyl-3-Chloro-4-Metoxyphenyl)-Anthranilic Acid [periplasm] => H+ [cytosol] + N-(2-Methyl-3-Chloro-4-Metoxyphenyl)-Anthranilic Acid [cytosol]. Glucuronate transport in via proton symport N-(2-Methyl-3-Chloro-4-Metoxyphenyl)-Anthranilic Acid, periplasmatic, no gene assigned.
- Tolfenamic Acid [cytosol] => Tolfenamic Acid [periplasm]. beta-glucuronidase reaction product export Tolfenamic Acid, periplasmatic, no gene assigned.
- Tolfenamic Acid [extracellular space] <=> Tolfenamic Acid [periplasm]. Tolfenamic Acid diffusion extracellular to periplasm, no gene assigned.
- Telmisartan Glucuronide [extracellular space] <=> Telmisartan Glucuronide [periplasm]. Telmisartan Glucuronide diffusion extracellular to periplasm, no gene assigned.
- H+ [periplasm] + Telmisartan Glucuronide [periplasm] => H+ [cytosol] + Telmisartan Glucuronide [cytosol]. Glucuronate transport in via proton symport Telmisartan Glucuronide, periplasmatic, no gene assigned.
- Telmisartan [cytosol] => Telmisartan [periplasm]. beta-glucuronidase reaction product export Telmisartan, periplasmatic, no gene assigned.
- Telmisartan [extracellular space] <=> Telmisartan [periplasm]. Telmisartan diffusion extracellular to periplasm, no gene assigned.
- thiomethyl-conjugate-acetaminophen [cytosol] => thiomethyl-conjugate-acetaminophen [periplasm]. beta-glucuronidase reaction product export thiomethyl-conjugate-acetaminophen, periplasmatic, no gene assigned.
- thiomethyl-conjugate-acetaminophen [extracellular space] <=> thiomethyl-conjugate-acetaminophen [periplasm]. thiomethyl-conjugate-acetaminophen diffusion extracellular to periplasm, no gene assigned.
- Trimethylamine N-oxide [extracellular space] <=> Trimethylamine N-oxide [periplasm]. Trimethylamine N-oxide diffusion extracellular to periplasm, no gene assigned.
- trimethylamine [extracellular space] <=> trimethylamine [periplasm]. trimethylamine diffusion extracellular to periplasm, no gene assigned.
- Tolcapone N-Acetyl Amino Glucuronide [extracellular space] <=> Tolcapone N-Acetyl Amino Glucuronide [periplasm]. Tolcapone N-Acetyl Amino Glucuronide diffusion extracellular to periplasm, no gene assigned.
- H+ [periplasm] + Tolcapone N-Acetyl Amino Glucuronide [periplasm] => H+ [cytosol] + Tolcapone N-Acetyl Amino Glucuronide [cytosol]. Glucuronate transport in via proton symport Tolcapone N-Acetyl Amino Glucuronide, periplasmatic, no gene assigned.
- Tolcapone N-Acetyl Amino Metabolite [cytosol] => Tolcapone N-Acetyl Amino Metabolite [periplasm]. beta-glucuronidase reaction product export Tolcapone N-Acetyl Amino Metabolite, periplasmatic, no gene assigned.
- Tolcapone N-Acetyl Amino Metabolite [extracellular space] <=> Tolcapone N-Acetyl Amino Metabolite [periplasm]. Tolcapone N-Acetyl Amino Metabolite diffusion extracellular to periplasm, no gene assigned.
- Tolcapone Amine Glucuronide [extracellular space] <=> Tolcapone Amine Glucuronide [periplasm]. Tolcapone Amine Glucuronide diffusion extracellular to periplasm, no gene assigned.
- H+ [periplasm] + Tolcapone Amine Glucuronide [periplasm] => H+ [cytosol] + Tolcapone Amine Glucuronide [cytosol]. Glucuronate transport in via proton symport Tolcapone Amine Glucuronide, periplasmatic, no gene assigned.
- Tolcapone Amine Derivative [cytosol] => Tolcapone Amine Derivative [periplasm]. beta-glucuronidase reaction product export Tolcapone Amine Derivative, periplasmatic, no gene assigned.
- Tolcapone Amine Derivative [extracellular space] <=> Tolcapone Amine Derivative [periplasm]. Tolcapone Amine Derivative diffusion extracellular to periplasm, no gene assigned.
- Tolcapone 3-Beta-D-Glucuronide [extracellular space] <=> Tolcapone 3-Beta-D-Glucuronide [periplasm]. Tolcapone 3-Beta-D-Glucuronide diffusion extracellular to periplasm, no gene assigned.
- H+ [periplasm] + Tolcapone 3-Beta-D-Glucuronide [periplasm] => H+ [cytosol] + Tolcapone 3-Beta-D-Glucuronide [cytosol]. Glucuronate transport in via proton symport Tolcapone 3-Beta-D-Glucuronide, periplasmatic, no gene assigned.
- Tolcapone [cytosol] => Tolcapone [periplasm]. beta-glucuronidase reaction product export Tolcapone?Ñ?è, periplasmatic, no gene assigned.
- Tolcapone [extracellular space] <=> Tolcapone [periplasm]. Tolcapone?Ñ?è diffusion extracellular to periplasm, no gene assigned.
- Tempol Hydroxylamine [cytosol] => Tempol Hydroxylamine [periplasm]. beta-glucuronidase reaction product export Tempol Hydroxylamine, periplasmatic, no gene assigned.
- Tempol Hydroxylamine [extracellular space] <=> Tempol Hydroxylamine [periplasm]. Tempol Hydroxylamine diffusion extracellular to periplasm, no gene assigned.
- Tempol 1-O-Glucuronide And 4-O-Glucoside [extracellular space] <=> Tempol 1-O-Glucuronide And 4-O-Glucoside [periplasm]. Tempol 1-O-Glucuronide And 4-O-Glucoside diffusion extracellular to periplasm, no gene assigned.
- H+ [periplasm] + Tempol 1-O-Glucuronide And 4-O-Glucoside [periplasm] => H+ [cytosol] + Tempol 1-O-Glucuronide And 4-O-Glucoside [cytosol]. Glucuronate transport in via proton symport Tempol 1-O-Glucuronide And 4-O-Glucoside, periplasmatic, no gene assigned.
- Tempol 4-O-Glucuronide [extracellular space] <=> Tempol 4-O-Glucuronide [periplasm]. Tempol 4-O-Glucuronide diffusion extracellular to periplasm, no gene assigned.
- H+ [periplasm] + Tempol 4-O-Glucuronide [periplasm] => H+ [cytosol] + Tempol 4-O-Glucuronide [cytosol]. Glucuronate transport in via proton symport Tempol 4-O-Glucuronide, periplasmatic, no gene assigned.
- Tempol 4-O-Glucoside [cytosol] => Tempol 4-O-Glucoside [periplasm]. beta-glucuronidase reaction product export Tempol 4-O-Glucoside, periplasmatic, no gene assigned.
- Tempol 4-O-Glucoside [extracellular space] <=> Tempol 4-O-Glucoside [periplasm]. Tempol 4-O-Glucoside diffusion extracellular to periplasm, no gene assigned.
- Trehalose [extracellular space] <=> Trehalose [periplasm]. Trehalose diffusion extracellular to periplasm, no gene assigned.
- Phosphoenolpyruvate [cytosol] + Trehalose [periplasm] => Pyruvate [cytosol] + alpha,alpha-Trehalose 6-phosphate [cytosol]. trehalose transport via PEP:Pyr PTS, periplasmatic (EC 2.7.1.69), no gene assigned.
- L-tryptophan [extracellular space] <=> L-tryptophan [periplasm]. L-tryptophan diffusion extracellular to periplasm, no gene assigned.
- H+ [periplasm] + L-tryptophan [periplasm] <=> H+ [cytosol] + L-tryptophan [cytosol]. L-tryptophan reversible transport via proton symport, periplasmatic, no gene assigned.
- thiomethyl-sulphoxide-acetaminophen-glucuronide [extracellular space] <=> thiomethyl-sulphoxide-acetaminophen-glucuronide [periplasm]. thiomethyl-sulphoxide-acetaminophen-glucuronide diffusion extracellular to periplasm, no gene assigned.
- H+ [periplasm] + thiomethyl-sulphoxide-acetaminophen-glucuronide [periplasm] => H+ [cytosol] + thiomethyl-sulphoxide-acetaminophen-glucuronide [cytosol]. Glucuronate transport in via proton symport thiomethyl-sulphoxide-acetaminophen-glucuronide, periplasmatic, no gene assigned.
- thiosulfate(2-) [extracellular space] <=> thiosulfate(2-) [periplasm]. thiosulfate(2-) diffusion extracellular to periplasm, no gene assigned.
- ATP [cytosol] + H2O [cytosol] + thiosulfate(2-) [periplasm] => ADP [cytosol] + H+ [cytosol] + phosphate [cytosol] + thiosulfate(2-) [cytosol]. thiosulfate transport via ABC system, periplasmatic (EC 3.6.3.25), no gene assigned.
- tetradecanoate (n-C14:0) [extracellular space] <=> tetradecanoate (n-C14:0) [periplasm]. tetradecanoate (n-C14:0) diffusion extracellular to periplasm, no gene assigned.
- H+ [periplasm] + tetradecanoate (n-C14:0) [periplasm] => H+ [cytosol] + tetradecanoate (n-C14:0) [cytosol]. Tetradecanoate transport via proton symport, periplasmatic, no gene assigned.
- L-tyrosine [extracellular space] <=> L-tyrosine [periplasm]. L-tyrosine diffusion extracellular to periplasm, no gene assigned.
- H+ [periplasm] + L-tyrosine [periplasm] <=> H+ [cytosol] + L-tyrosine [cytosol]. L-tyrosine reversible transport via proton symport, periplasmatic, no gene assigned.
- uracil [extracellular space] <=> uracil [periplasm]. uracil diffusion extracellular to periplasm, no gene assigned.
- H+ [periplasm] + uracil [periplasm] => H+ [cytosol] + uracil [cytosol]. uracil transport in via proton symport, periplasmatic, no gene assigned.
- Uridine [extracellular space] <=> Uridine [periplasm]. Uridine diffusion extracellular to periplasm, no gene assigned.
- H+ [periplasm] + Uridine [periplasm] <=> H+ [cytosol] + Uridine [cytosol]. Uridine Transport in via Proton Symport Reversible, periplasmatic, no gene assigned.
- Sodium [periplasm] + Uridine [periplasm] => Sodium [cytosol] + Uridine [cytosol]. Uridine Transport in via Sodium Symport, periplasmatic, no gene assigned.
- L-valine [extracellular space] <=> L-valine [periplasm]. L-valine diffusion extracellular to periplasm, no gene assigned.
- ATP [cytosol] + H2O [cytosol] + L-valine [periplasm] => ADP [cytosol] + H+ [cytosol] + phosphate [cytosol] + L-valine [cytosol]. L-valine transport via ABC system, periplasmatic, no gene assigned.
- H+ [periplasm] + L-valine [periplasm] <=> H+ [cytosol] + L-valine [cytosol]. L-valine reversible transport via proton symport, periplasmatic, no gene assigned.
- Xanthine [extracellular space] <=> Xanthine [periplasm]. Xanthine diffusion extracellular to periplasm, no gene assigned.
- H+ [periplasm] + Xanthine [periplasm] => H+ [cytosol] + Xanthine [cytosol]. xanthine transport in via proton symport, periplasmatic, no gene assigned.
- aldehydo-D-xylose [extracellular space] <=> aldehydo-D-xylose [periplasm]. aldehydo-D-xylose diffusion extracellular to periplasm, no gene assigned.
- ATP [cytosol] + H2O [cytosol] + aldehydo-D-xylose [periplasm] => ADP [cytosol] + H+ [cytosol] + phosphate [cytosol] + aldehydo-D-xylose [cytosol]. D-xylose transport via ABC system, periplasmatic, no gene assigned.
- aldehydo-D-xylose [periplasm] <=> aldehydo-D-xylose [cytosol]. D-Xylose Reversible Transport, periplasmatic, no gene assigned.
- Zinc [extracellular space] <=> Zinc [periplasm]. Zinc diffusion extracellular to periplasm, no gene assigned.
- ATP [cytosol] + H2O [cytosol] + Zinc [periplasm] => ADP [cytosol] + H+ [cytosol] + phosphate [cytosol] + Zinc [cytosol]. zinc transport via ABC system, periplasmatic (EC 3.6.3.5), no gene assigned.

Subsystem: Transport, periplasmatic